Pentose and glucuronate interconversions - Staphylococcus aureus CA-347 (MRSA)
KEGG pathway sauc00040
Organism: Staphylococcus aureus CA-347 (MRSA) (Prokaryotes > Bacteria > Bacilli > Staphylococcus)
The steps and any description are KEGG's general ones. This genome's genes are matched to them by orthology.
Class: Metabolism > Carbohydrate metabolism

## Reactions
  Xylitol <=> D-Xylulose. Xylitol + NAD+ <=> D-Xylulose + NADH + H+ (R01896, EC 1.1.1.14). Catalysed by L-iditol 2-dehydrogenase: CA347_255, CA347_257.
  D-Glucose 1-phosphate => UDP-glucose. UTP + D-Glucose 1-phosphate <=> Diphosphate + UDP-glucose (R00289, EC 2.7.7.9). Catalysed by UTP--glucose-1-phosphate uridylyltransferase: galU (CA347_2573).
  D-Ribulose 5-phosphate <=> D-Xylulose 5-phosphate (R01529, EC 5.1.3.1). Catalysed by ribulose-phosphate 3-epimerase: rpe (CA347_1138).
  D-Ribitol 5-phosphate <=> D-Ribulose 5-phosphate. D-Ribitol 5-phosphate + NADP+ <=> D-Ribulose 5-phosphate + NADPH + H+ (R01525, EC 1.1.1.405). Catalysed by ribitol-5-phosphate 2-dehydrogenase (NADP+): CA347_259, CA347_263.
  D-Ribulose <=> D-Ribulose 5-phosphate. ATP + D-Ribulose <=> ADP + D-Ribulose 5-phosphate (R01526, EC 2.7.1.16). Catalysed by L-ribulokinase: araB (CA347_568).
  L-Ribulose <=> L-Ribulose 5-phosphate. ATP + L-Ribulose <=> ADP + L-Ribulose 5-phosphate (R02439, EC 2.7.1.16). Catalysed by L-ribulokinase: araB.
  D-Ribitol 5-phosphate <=> CDP-ribitol. CTP + D-Ribitol 5-phosphate <=> Diphosphate + CDP-ribitol (R02921, EC 2.7.7.40). Catalysed by D-ribitol-5-phosphate cytidylyltransferase: ispD1 (CA347_258), ispD2 (CA347_262).

## Compounds on the reference map, across all species
Pyruvate; 2-Oxoglutarate; UDP-glucose; D-Glucose 1-phosphate; Glycerone phosphate; Glycerol; UDP-glucuronate; D-Xylose; D-Glucuronate; D-Ribulose 5-phosphate; 2-Dehydro-3-deoxy-D-gluconate; D-Arabinose; D-Xylulose 5-phosphate; L-Arabinose; Glycolaldehyde; D-Ribulose; D-Xylulose; L-Xylulose; D-Galacturonate; Xylitol; 2,5-Dioxopentanoate; Pectate; Ribitol; D-Lyxose; D-Xylonate; L-Ribulose; D-Mannonate; L-Arabitol; D-Tagaturonate; 3-Dehydro-L-gulonate; Pectin; CDP-ribitol; L-Gulonate; D-Altronate; D-Fructuronate; D-Ribitol 5-phosphate; L-Ribulose 5-phosphate; L-Lyxose; D-Arabitol; D-Xylonolactone; Digalacturonate; L-Glyceraldehyde; D-Xylono-1,4-lactone; beta-D-Glucuronoside; L-Xylulose 5-phosphate; 2-Dehydro-3-deoxy-D-xylonate; 5-Dehydro-4-deoxy-D-glucuronate; (4S)-4,6-Dihydroxy-2,5-dioxohexanoate; (4R,5S)-4,5,6-Trihydroxy-2,3-dioxohexanoate; D-Glucuronate 1-phosphate; L-Xylonate; L-Lyxonate; 4-(4-Deoxy-alpha-D-gluc-4-enuronosyl)-D-galacturonate; L-Xylulose 1-phosphate; 3-Dehydro-L-gulonate 6-phosphate; L-Galactonate; 2-Dehydro-3-deoxy-L-galactonate; D-Ribulose 1-phosphate; 4-Deoxy-L-threo-hex-4-enopyranuronate

## Related pathways
  Glycolysis / Gluconeogenesis; Citrate cycle (TCA cycle); Pentose phosphate pathway; Galactose metabolism; Ascorbate and aldarate metabolism; Amino sugar and nucleotide sugar metabolism; Glycerolipid metabolism; Inositol phosphate metabolism; Riboflavin metabolism
